Fructose and mannose metabolism in Haemophilus influenzae RdAW
Subsystem of AGORA2 Haemophilus influenzae RdAW, a genome-scale metabolic model of Haemophilus influenzae RdAW, version 2.01. It holds 9 reactions and 7 genes.
Reactions are grouped by the subsystem they have in other AGORA2 strains.

1. D-Fructose 1-Phosphate D-Glyceraldehyde-3-Phosphate-Lyase, EC 4.1.2.13
   D-Fructose 1-phosphate ⇌ Dihydroxyacetone phosphate + D-Glyceraldehyde  (cytoplasm)
   Genes: HICG_RS02925

2. L-fuculose 1-phosphate aldolase, EC 4.1.2.17
   L-Fuculose 1-phosphate ⇌ Dihydroxyacetone phosphate + (S)-lactaldehyde  (cytoplasm)
   Genes: HICG_RS00655

3. L-fucose isomerase, EC 5.3.1.25
   L-fucose ⇌ L-fuculose  (cytoplasm)
   Genes: HICG_RS00640

4. L-fuculokinase, EC 2.7.1.51
   ATP + L-fuculose → ADP + L-Fuculose 1-phosphate + H+  (cytoplasm)
   Genes: HICG_RS00645

5. Hexokinase (D-Mannose:ATP), EC 2.7.1.1, 2.7.1.7
   ATP + D-Mannose → ADP + H+ + D-Mannose 6-phosphate  (cytoplasm)

6. Mannose-6-Phosphate Isomerase, EC 5.3.1.8
   D-Mannose 6-phosphate ⇌ D-Fructose 6-phosphate  (cytoplasm)
   Genes: HICG_RS02530

7. Mannose-1-Phosphate Guanylyltransferase (GDP), EC 2.7.7.22
   GDP + H+ + D-Mannose 1-phosphate → GDP-alpha-D-mannose(2-) + phosphate  (cytoplasm)

8. Phosphomannomutase, irreversible
   D-Mannose 1-phosphate → D-Mannose 6-phosphate  (cytoplasm)
   Genes: HICG_RS08540

9. xylose isomerase, EC 5.3.1.5
   D-glucose ⇌ D-Fructose  (cytoplasm)
   Genes: HICG_RS06730

Genes: HICG_RS02925, HICG_RS00640, HICG_RS00645, HICG_RS00655, HICG_RS02530, HICG_RS08540, HICG_RS06730